Caenorhabditis_elegans_metabolic_network_model_iCEL1273 (LewisLabUCSD/celegans_reconciliation): Purine metabolism
Organism: Caenorhabditis elegans
69 reactions and 85 genes.

1. ATP:AMP phosphotransferase
   ATP + AMP <=> 2 ADP  (cytosol)
   Genes: E02H1.6 or (F38B2.4 or let-754)

2. 5-phosphoribosylamine:diphosphate phospho-alpha-D-ribosyltransferase (glutamate-amidating)
   L-Glutamine + H2O + 5-Phospho-alpha-D-ribose 1-diphosphate => L-Glutamate + Diphosphate + 5-Phospho-beta-D-ribosylamine  (cytosol)
   Genes: ppat-1

3. 5-Phospho-D-ribosylamine:glycine ligase (ADP-forming)
   ATP + Glycine + 5-Phospho-beta-D-ribosylamine <=> ADP + N1-(5-Phospho-D-ribosyl)glycinamide + H+ + Phosphate  (cytosol)
   Genes: F38B6.4

4. 10-Formyltetrahydrofolate:5-phosphoribosylglycinamide formyltransferase
   10-Formyltetrahydrofolate + N1-(5-Phospho-D-ribosyl)glycinamide <=> N2-Formyl-N1-(5-phospho-D-ribosyl)glycinamide + H+ + 5,6,7,8-Tetrahydrofolate  (cytosol)
   Genes: F38B6.4

5. 10-Formyltetrahydrofolate:5-phosphoribosyl-5-amino-4-imidazolecarboxamide formyltransferase
   10-Formyltetrahydrofolate + 5-Amino-1-(5-Phospho-D-ribosyl)imidazole-4-carboxamide <=> 5-Formamido-1-(5-phospho-D-ribosyl)imidazole-4-carboxamide + 5,6,7,8-Tetrahydrofolate  (cytosol)
   Genes: atic-1

6. IMP 1,2-hydrolase (decyclizing)
   H2O + IMP <=> 5-Formamido-1-(5-phospho-D-ribosyl)imidazole-4-carboxamide  (cytosol)
   Genes: atic-1 or atic-1

7. 5-Phosphoribosylformylglycinamide:L-glutamine amido-ligase (ADP-forming)
   ATP + N2-Formyl-N1-(5-phospho-D-ribosyl)glycinamide + L-Glutamine + H2O => ADP + 2-(Formamido)-N1-(5-phospho-D-ribosyl)acetamidine + L-Glutamate + H+ + Phosphate  (cytosol)
   Genes: pfas-1

8. 2-(Formamido)-N1-(5-phosphoribosyl)acetamidine cyclo-ligase (ADP-forming)
   ATP + 2-(Formamido)-N1-(5-phospho-D-ribosyl)acetamidine => ADP + 5-amino-1-(5-phospho-D-ribosyl)imidazole + 2 H+ + Phosphate  (cytosol)
   Genes: F38B6.4

9. 1-(5-phospho-D-ribosyl)-5-amino-4-imidazolecarboxylate carboxy-lyase
   5-amino-1-(5-phospho-D-ribosyl)imidazole + CO2 <=> 5-amino-1-(5-phospho-D-ribosyl)imidazole-4-carboxylate + H+  (cytosol)
   Genes: paic-1

10. 1-(5-Phosphoribosyl)-5-amino-4-carboxyimidazole:L-aspartate ligase (ADP-forming)
   5-amino-1-(5-phospho-D-ribosyl)imidazole-4-carboxylate + L-Aspartate + ATP <=> (S)-2-[5-Amino-1-(5-phospho-D-ribosyl)imidazole-4-carboxamido]succinate + ADP + H+ + Phosphate  (cytosol)
   Genes: paic-1

11. 1-(5-Phosphoribosyl)-5-amino-4-(N-succinocarboxamide)-imidazole AMP-lyase
   (S)-2-[5-Amino-1-(5-phospho-D-ribosyl)imidazole-4-carboxamido]succinate <=> 5-Amino-1-(5-Phospho-D-ribosyl)imidazole-4-carboxamide + Fumarate  (cytosol)
   Genes: adsl-1

12. N6-(1,2-dicarboxyethyl)AMP AMP-lyase (fumarate-forming)
   N6-(1,2-Dicarboxyethyl)-AMP <=> AMP + Fumarate  (cytosol)
   Genes: adsl-1

13. ADP-ribose ribophosphohydrolase
   ADPribose + H2O => AMP + 2 H+ + alpha-D-Ribose 5-phosphate  (cytosol)
   Genes: ndx-2 or ndx-6

14. Adenosine 5-monophosphate phosphohydrolase
   AMP + H2O => Adenosine + Phosphate  (cytosol)
   Genes: F25B5.3 or Y10G11A.1 or ntfc-1

15. ATP:adenosine 5-phosphotransferase
   Adenosine + ATP => ADP + AMP + H+  (cytosol)
   Genes: adk-1

16. Adenosine:phosphate alpha-D-ribosyltransferase
   Adenosine + Phosphate <=> Adenine + alpha-D-Ribose 1-phosphate  (cytosol)
   Genes: pnp-1

17. AMP:diphosphate phospho-D-ribosyltransferase
   Adenine + 5-Phospho-alpha-D-ribose 1-diphosphate => AMP + Diphosphate  (cytosol)
   Genes: aprt-1 or hprt-1

18. Deoxyadenosine:orthophosphate ribosyltransferase
   Deoxyadenosine + Phosphate <=> 2-Deoxy-D-ribose 1-phosphate + Adenine  (cytosol)
   Genes: pnp-1

19. Deoxyinosine:orthophosphate ribosyltransferase
   Deoxyinosine + Phosphate <=> 2-Deoxy-D-ribose 1-phosphate + Hypoxanthine  (cytosol)
   Genes: pnp-1

20. inosine:phosphate alpha-D-ribosyltransferase
   Inosine + Phosphate <=> Hypoxanthine + alpha-D-Ribose 1-phosphate  (cytosol)
   Genes: pnp-1

21. IMP:diphosphate phospho-D-ribosyltransferase
   Hypoxanthine + 5-Phospho-alpha-D-ribose 1-diphosphate => IMP + Diphosphate  (cytosol)
   Genes: hprt-1

22. IMP:L-aspartate ligase (GDP-forming)
   L-Aspartate + GTP + IMP => N6-(1,2-Dicarboxyethyl)-AMP + GDP + 2 H+ + Phosphate  (cytosol)
   Genes: adss-1

23. Inosine 5-monophosphate phosphohydrolase
   H2O + IMP => Inosine + Phosphate  (cytosol)
   Genes: F25B5.3 or Y10G11A.1 or ntfc-1

24. IDP phosphohydrolase
   H2O + IDP <=> H+ + IMP + Phosphate  (cytosol)
   Genes: (ZK563.7 or apy-1) or mig-23 or uda-1

25. IMP:NAD+ oxidoreductase
   H2O + IMP + Nicotinamide adenine dinucleotide => H+ + Nicotinamide adenine dinucleotide - reduced + Xanthosine 5'-phosphate  (cytosol)
   Genes: T22D1.3

26. Xanthosine-5-phosphate:ammonia ligase (AMP-forming)
   ATP + Ammonium + Xanthosine 5'-phosphate => AMP + GMP + 2 H+ + Diphosphate  (cytosol)
   Genes: gmps-1

27. inosine-5-phosphate:NADP+ oxidoreductase (aminating)
   GMP + 2 H+ + Nicotinamide adenine dinucleotide phosphate - reduced => IMP + Nicotinamide adenine dinucleotide phosphate + Ammonium  (cytosol)
   Genes: gmpr-1

28. Guanosine 5-monophosphate phosphohydrolase
   GMP + H2O => Guanosine + Phosphate  (cytosol)
   Genes: F25B5.3 or Y10G11A.1 or ntfc-1

29. guanosine:phosphate alpha-D-ribosyltransferase
   Guanosine + Phosphate <=> Guanine + alpha-D-Ribose 1-phosphate  (cytosol)
   Genes: pnp-1

30. GMP:diphosphate 5-phospho-alpha-D-ribosyltransferase
   Guanine + 5-Phospho-alpha-D-ribose 1-diphosphate => GMP + Diphosphate  (cytosol)
   Genes: aprt-1 or hprt-1

31. ATP:GMP phosphotransferase
   ATP + GMP <=> ADP + GDP  (cytosol)
   Genes: guk-1

32. Deoxyguanosine:orthophosphate ribosyltransferase
   Deoxyguanosine + Phosphate <=> 2-Deoxy-D-ribose 1-phosphate + Guanine  (cytosol)
   Genes: pnp-1

33. Xanthosine:orthophosphate ribosyltransferase
   Phosphate + Xanthosine <=> alpha-D-Ribose 1-phosphate + Xanthine  (cytosol)
   Genes: pnp-1

34. XMP:pyrophosphate phosphoribosyltransferase
   5-Phospho-alpha-D-ribose 1-diphosphate + Xanthine => Diphosphate + Xanthosine 5'-phosphate  (cytosol)
   Genes: hprt-1

35. Xanthosine-5-phosphate:L-glutamine amido-ligase (AMP-forming)
   ATP + L-Glutamine + H2O + Xanthosine 5'-phosphate => AMP + L-Glutamate + GMP + 2 H+ + Diphosphate  (cytosol)
   Genes: gmps-1

36. Xanthosine 5-phosphate phosphohydrolase
   H2O + Xanthosine 5'-phosphate => Phosphate + Xanthosine  (cytosol)
   Genes: F25B5.3 or Y10G11A.1 or ntfc-1

37. xanthine:NAD+ oxidoreductase
   H2O + Nicotinamide adenine dinucleotide + Xanthine <=> H+ + Nicotinamide adenine dinucleotide - reduced + Urate  (cytosol)
   Genes: xdh-1

38. Xanthine:oxygen oxidoreductase
   H2O + O2 + Xanthine => Hydrogen peroxide + Urate  (cytosol)
   Genes: xdh-1

39. hypoxanthine:NAD+ oxidoreductase
   H2O + Hypoxanthine + Nicotinamide adenine dinucleotide => H+ + Nicotinamide adenine dinucleotide - reduced + Xanthine  (cytosol)
   Genes: xdh-1

40. Hypoxanthine:oxygen oxidoreductase
   H2O + Hypoxanthine + O2 => Hydrogen peroxide + Xanthine  (cytosol)
   Genes: xdh-1

41. adenosine deaminase
   Adenosine + H+ + H2O => Inosine + Ammonium  (cytosol)
   Genes: adah-1 or adal-1

42. 2-Deoxyadenosine 5-monophosphate phosphohydrolase
   dAMP + H2O => Deoxyadenosine + Phosphate  (cytosol)
   Genes: F25B5.3 or Y10G11A.1 or ntfc-1

43. Deoxyadenosine aminohydrolase
   Deoxyadenosine + H2O + H+ => Deoxyinosine + Ammonium  (cytosol)
   Genes: adah-1 or adal-1

44. ATP:dAMP phosphotransferase
   ATP + dAMP <=> ADP + dADP  (cytosol)
   Genes: E02H1.6 or (F38B2.4 or ZK673.2 or let-754)

45. dATP:pyruvate 2-O-phosphotransferase
   dADP + Phosphoenolpyruvate + H+ => dATP + Pyruvate  (cytosol)
   Genes: pyk-1 or pyk-2

46. ATP:dADP phosphotransferase
   ATP + dADP <=> ADP + dATP  (cytosol)
   Genes: R05G6.5 or Y48G8AL.15 or ndk-1

47. 2-Deoxyadenosine 5-diphosphate:oxidized-thioredoxin 2-oxidoreductase
   ADP + Reduced thioredoxin => dADP + H2O + Oxidized thioredoxin  (cytosol)
   Genes: rnr-1 and rnr-2 and (F19G12.2 or F58F9.1)

48. ATP diphosphate-lyase (cyclizing, 3',5'-cyclic-AMP-forming)
   ATP => cAMP + Diphosphate  (cytosol)
   Genes: (acy-1 or acy-4) or acy-2

49. adenosine 3,5-phosphate 5-nucleotidohydrolase
   cAMP + H2O => AMP + H+  (cytosol)
   Genes: pde-1 or pde-2 or pde-3 or (pde-4 or pde-5 or pde-6)

50. ATP:IDP phosphotransferase
   ATP + IDP <=> ADP + ITP  (cytosol)
   Genes: R05G6.5 or Y48G8AL.15 or ndk-1

51. Inosine 5-triphosphate pyrophosphohydrolase
   H2O + ITP => H+ + IMP + Diphosphate  (cytosol)
   Genes: hap-1

52. GDP phosphohydrolase
   GDP + H2O => GMP + H+ + Phosphate  (cytosol)
   Genes: (ZK563.7 or apy-1) or mig-23 or uda-1

53. ATP:GDP phosphotransferase
   ATP + GDP <=> ADP + GTP  (cytosol)
   Genes: R05G6.5 or Y48G8AL.15 or ndk-1

54. 2-Deoxyguanosine 5-diphosphate:oxidized-thioredoxin 2-oxidoreductase
   GDP + Reduced thioredoxin => dGDP + H2O + Oxidized thioredoxin  (cytosol)
   Genes: rnr-1 and rnr-2 and (F19G12.2 or F58F9.1)

55. ATP:dGMP phosphotransferase
   ATP + dGMP <=> ADP + dGDP  (cytosol)
   Genes: guk-1

56. ATP:dGDP phosphotransferase
   ATP + dGDP <=> ADP + dGTP  (cytosol)
   Genes: R05G6.5 or Y48G8AL.15 or ndk-1

57. 2-Deoxyguanosine 5-triphosphate diphosphohydrolase
   dGTP + H2O => dGMP + H+ + Diphosphate  (cytosol)
   Genes: hap-1

58. 2-Deoxyguanosine 5-monophosphate phosphohydrolase
   dGMP + H2O => Deoxyguanosine + Phosphate  (cytosol)
   Genes: F25B5.3 or Y10G11A.1 or ntfc-1

59. GTP diphosphohydrolase (diphosphate-forming)
   GTP + H2O => GMP + H+ + Diphosphate  (cytosol)
   Genes: hap-1

60. GTP phosphohydrolase
   GTP + H2O => GDP + H+ + Phosphate  (cytosol)
   Genes: drp-1 or dyn-1

61. GTP diphosphate-lyase (cyclizing, 3',5'-cyclic-GMP-forming)
   GTP => 3',5'-Cyclic GMP + Diphosphate  (cytosol)
   Genes: ((gcy-1 or gcy-12 or gcy-14 or gcy-15 or gcy-18 or gcy-2 or gcy-20 or gcy-21 or gcy-23 or gcy-3 or gcy-34 or gcy-5 or gcy-8) or (gcy-17 or gcy-28) or (gcy-31 or gcy-33 or gcy-35 or gcy-36 or gcy-37)) or (acy-1 or acy-4) or acy-2 or (daf-11 or gcy-19 or gcy-22 or gcy-25 or gcy-29 or gcy-32 or gcy-4 or gcy-9)

62. Guanosine 3,5-cyclic phosphate 5-nucleotidohydrolase
   3',5'-Cyclic GMP + H2O => GMP + H+  (cytosol)
   Genes: pde-1 or pde-2 or pde-3 or (pde-4 or pde-5 or pde-6)

63. ATP:AMP phosphotransferase
   ATP + AMP <=> 2 ADP  (mitochondria)
   Genes: ZK673.2 or let-754

64. GTP phosphohydrolase
   GTP + H2O => GDP + H+ + Phosphate  (mitochondria)
   Genes: drp-1 or eat-3

65. AMP aminohydrolase
   AMP + H2O + H+ => IMP + Ammonium  (cytosol)
   Genes: ampd-1

66. ATP:adenylylsulfate 3-phosphotransferase
   Adenosine 5'-phosphosulfate + ATP <=> ADP + H+ + 3'-Phosphoadenylyl sulfate  (cytosol)
   Genes: pps-1

67. 3'-phosphoadenylyl-sulfate sulfohydrolase
   3'-Phosphoadenylyl sulfate + H2O => Sulfate + Adenosine 3',5'-bisphosphate + 2 H+  (cytosol)
   Genes: enpp-1 or C27A7.3

68. ATP:sulfate adenylyltransferase
   ATP + H+ + Sulfate <=> Adenosine 5'-phosphosulfate + Diphosphate  (cytosol)
   Genes: pps-1

Boundary reactions, cytosol, leaves the system: ITP.